Metabolic pathways - Vreelandella venusta Y2 (part 1 of 9)
KEGG pathway hhh01100
Organism: Vreelandella venusta Y2 (Prokaryotes > Bacteria > other Gammaproteobacteria > Vreelandella)
Projected from a reference pathway through KEGG orthologs, so not all of it need apply to this organism.
Only part of this genome's gene assignments is listed here.
Class: Pathway map

[Fatty acid biosynthesis, elongation (module M00083, complete in this genome)]
Step 1: Acetyl-[acyl-carrier protein] + Malonyl-[acyl-carrier protein] <=> Acetoacetyl-[acp]. Acetyl-[acyl-carrier protein] + Malonyl-[acyl-carrier protein] <=> Acetoacetyl-[acp] + CO2 + Acyl-carrier protein (R04355, EC 2.3.1.179, 2.3.1.41). Catalysed by 3-oxoacyl-[acyl-carrier-protein] synthase I: CLM76_04660; 3-oxoacyl-[acyl-carrier-protein] synthase II: fabF (CLM76_16680).
Step 2: Acetoacetyl-[acp] <=> (3R)-3-Hydroxybutanoyl-[acyl-carrier protein]. (3R)-3-Hydroxybutanoyl-[acyl-carrier protein] + NADP+ <=> Acetoacetyl-[acp] + NADPH + H+ (R04533, EC 1.1.1.100). Catalysed by 3-oxoacyl-[acyl-carrier protein] reductase: CLM76_06895, fabG (CLM76_15955), fabG (CLM76_16690).
Step 3: (3R)-3-Hydroxybutanoyl-[acyl-carrier protein] <=> But-2-enoyl-[acyl-carrier protein]. (3R)-3-Hydroxybutanoyl-[acyl-carrier protein] <=> But-2-enoyl-[acyl-carrier protein] + H2O (R04428, EC 4.2.1.59). Catalysed by 3-hydroxyacyl-[acyl-carrier protein] dehydratase / trans-2-decenoyl-[acyl-carrier protein] isomerase: CLM76_04655; 3-hydroxyacyl-[acyl-carrier-protein] dehydratase: fabZ (CLM76_08550).
Step 4: But-2-enoyl-[acyl-carrier protein] <=> Butyryl-[acp]. Butyryl-[acp] + NAD+ <=> But-2-enoyl-[acyl-carrier protein] + NADH + H+ (R04429, EC 1.3.1.9). Catalysed by enoyl-[acyl-carrier protein] reductase / trans-2-enoyl-CoA reductase (NAD+): CLM76_00975.
Step 5: Butyryl-[acp] + Malonyl-[acyl-carrier protein] <=> 3-Oxohexanoyl-[acp]. Butyryl-[acp] + Malonyl-[acyl-carrier protein] <=> 3-Oxohexanoyl-[acp] + CO2 + Acyl-carrier protein (R04952, EC 2.3.1.179, 2.3.1.41). Catalysed by 3-oxoacyl-[acyl-carrier-protein] synthase I: CLM76_04660; 3-oxoacyl-[acyl-carrier-protein] synthase II: fabF.
Step 6: 3-Oxohexanoyl-[acp] <=> (3R)-3-Hydroxyhexanoyl-[acyl-carrier protein]. (3R)-3-Hydroxyhexanoyl-[acyl-carrier protein] + NADP+ <=> 3-Oxohexanoyl-[acp] + NADPH + H+ (R04953, EC 1.1.1.100). Catalysed by 3-oxoacyl-[acyl-carrier protein] reductase: CLM76_06895, fabG.
Step 7: (3R)-3-Hydroxyhexanoyl-[acyl-carrier protein] <=> trans-Hex-2-enoyl-[acp]. (3R)-3-Hydroxyhexanoyl-[acyl-carrier protein] <=> trans-Hex-2-enoyl-[acp] + H2O (R04954, EC 4.2.1.59). Catalysed by 3-hydroxyacyl-[acyl-carrier protein] dehydratase / trans-2-decenoyl-[acyl-carrier protein] isomerase: CLM76_04655; 3-hydroxyacyl-[acyl-carrier-protein] dehydratase: fabZ.
Step 8: trans-Hex-2-enoyl-[acp] <=> Hexanoyl-[acp]. Hexanoyl-[acp] + NAD+ <=> trans-Hex-2-enoyl-[acp] + NADH + H+ (R04955, EC 1.3.1.9). Catalysed by enoyl-[acyl-carrier protein] reductase / trans-2-enoyl-CoA reductase (NAD+): CLM76_00975.
Step 9: Hexanoyl-[acp] + Malonyl-[acyl-carrier protein] <=> 3-Oxooctanoyl-[acp]. Hexanoyl-[acp] + Malonyl-[acyl-carrier protein] <=> 3-Oxooctanoyl-[acp] + CO2 + Acyl-carrier protein (R04957, EC 2.3.1.179, 2.3.1.41). Catalysed by 3-oxoacyl-[acyl-carrier-protein] synthase I: CLM76_04660; 3-oxoacyl-[acyl-carrier-protein] synthase II: fabF.
Step 10: 3-Oxooctanoyl-[acp] <=> (3R)-3-Hydroxyoctanoyl-[acyl-carrier protein]. (3R)-3-Hydroxyoctanoyl-[acyl-carrier protein] + NADP+ <=> 3-Oxooctanoyl-[acp] + NADPH + H+ (R04536, EC 1.1.1.100). Catalysed by 3-oxoacyl-[acyl-carrier protein] reductase: CLM76_06895, fabG.
Step 11: (3R)-3-Hydroxyoctanoyl-[acyl-carrier protein] <=> trans-Oct-2-enoyl-[acp]. (3R)-3-Hydroxyoctanoyl-[acyl-carrier protein] <=> trans-Oct-2-enoyl-[acp] + H2O (R04537, EC 4.2.1.59). Catalysed by 3-hydroxyacyl-[acyl-carrier protein] dehydratase / trans-2-decenoyl-[acyl-carrier protein] isomerase: CLM76_04655; 3-hydroxyacyl-[acyl-carrier-protein] dehydratase: fabZ.
Step 12: trans-Oct-2-enoyl-[acp] <=> Octanoyl-[acp]. Octanoyl-[acp] + NAD+ <=> trans-Oct-2-enoyl-[acp] + NADH + H+ (R04958, EC 1.3.1.9). Catalysed by enoyl-[acyl-carrier protein] reductase / trans-2-enoyl-CoA reductase (NAD+): CLM76_00975.
Step 13: Octanoyl-[acp] + Malonyl-[acyl-carrier protein] <=> 3-Oxodecanoyl-[acp]. Octanoyl-[acp] + Malonyl-[acyl-carrier protein] <=> 3-Oxodecanoyl-[acp] + CO2 + Acyl-carrier protein (R04960, EC 2.3.1.179, 2.3.1.41). Catalysed by 3-oxoacyl-[acyl-carrier-protein] synthase I: CLM76_04660; 3-oxoacyl-[acyl-carrier-protein] synthase II: fabF.
Step 14: 3-Oxodecanoyl-[acp] <=> (3R)-3-Hydroxydecanoyl-[acyl-carrier protein]. (3R)-3-Hydroxydecanoyl-[acyl-carrier protein] + NADP+ <=> 3-Oxodecanoyl-[acp] + NADPH (R04534, EC 1.1.1.100). Catalysed by 3-oxoacyl-[acyl-carrier protein] reductase: CLM76_06895, fabG.
Step 15: (3R)-3-Hydroxydecanoyl-[acyl-carrier protein] <=> trans-Dec-2-enoyl-[acp]. (3R)-3-Hydroxydecanoyl-[acyl-carrier protein] <=> trans-Dec-2-enoyl-[acp] + H2O (R04535, EC 4.2.1.59). Catalysed by 3-hydroxyacyl-[acyl-carrier protein] dehydratase / trans-2-decenoyl-[acyl-carrier protein] isomerase: CLM76_04655; 3-hydroxyacyl-[acyl-carrier-protein] dehydratase: fabZ.
Step 16: trans-Dec-2-enoyl-[acp] <=> Decanoyl-[acp]. Decanoyl-[acp] + NAD+ <=> trans-Dec-2-enoyl-[acp] + NADH + H+ (R04961, EC 1.3.1.9). Catalysed by enoyl-[acyl-carrier protein] reductase / trans-2-enoyl-CoA reductase (NAD+): CLM76_00975.
Step 17: Decanoyl-[acp] + Malonyl-[acyl-carrier protein] <=> 3-Oxododecanoyl-[acp]. Decanoyl-[acp] + Malonyl-[acyl-carrier protein] <=> 3-Oxododecanoyl-[acp] + CO2 + Acyl-carrier protein (R04963, EC 2.3.1.179, 2.3.1.41). Catalysed by 3-oxoacyl-[acyl-carrier-protein] synthase I: CLM76_04660; 3-oxoacyl-[acyl-carrier-protein] synthase II: fabF.
Step 18: 3-Oxododecanoyl-[acp] <=> (3R)-3-Hydroxydodecanoyl-[acyl-carrier protein]. (3R)-3-Hydroxydodecanoyl-[acyl-carrier protein] + NADP+ <=> 3-Oxododecanoyl-[acp] + NADPH + H+ (R04964, EC 1.1.1.100). Catalysed by 3-oxoacyl-[acyl-carrier protein] reductase: CLM76_06895, fabG.
Step 19: (3R)-3-Hydroxydodecanoyl-[acyl-carrier protein] <=> trans-Dodec-2-enoyl-[acp]. (3R)-3-Hydroxydodecanoyl-[acyl-carrier protein] <=> trans-Dodec-2-enoyl-[acp] + H2O (R04965, EC 4.2.1.59). Catalysed by 3-hydroxyacyl-[acyl-carrier protein] dehydratase / trans-2-decenoyl-[acyl-carrier protein] isomerase: CLM76_04655; 3-hydroxyacyl-[acyl-carrier-protein] dehydratase: fabZ.
Step 20: trans-Dodec-2-enoyl-[acp] <=> Dodecanoyl-[acyl-carrier protein]. Dodecanoyl-[acyl-carrier protein] + NAD+ <=> trans-Dodec-2-enoyl-[acp] + NADH + H+ (R04724, EC 1.3.1.9). Catalysed by enoyl-[acyl-carrier protein] reductase / trans-2-enoyl-CoA reductase (NAD+): CLM76_00975.
Step 21: Dodecanoyl-[acyl-carrier protein] + Malonyl-[acyl-carrier protein] <=> 3-Oxotetradecanoyl-[acp]. Dodecanoyl-[acyl-carrier protein] + Malonyl-[acyl-carrier protein] <=> 3-Oxotetradecanoyl-[acp] + CO2 + Acyl-carrier protein (R04726, EC 2.3.1.179, 2.3.1.41). Catalysed by 3-oxoacyl-[acyl-carrier-protein] synthase I: CLM76_04660; 3-oxoacyl-[acyl-carrier-protein] synthase II: fabF.
Step 22: 3-Oxotetradecanoyl-[acp] <=> (3R)-3-Hydroxytetradecanoyl-[acyl-carrier protein]. (3R)-3-Hydroxytetradecanoyl-[acyl-carrier protein] + NADP+ <=> 3-Oxotetradecanoyl-[acp] + NADPH + H+ (R04566, EC 1.1.1.100). Catalysed by 3-oxoacyl-[acyl-carrier protein] reductase: CLM76_06895, fabG.
Step 23: (3R)-3-Hydroxytetradecanoyl-[acyl-carrier protein] <=> trans-Tetradec-2-enoyl-[acp]. (3R)-3-Hydroxytetradecanoyl-[acyl-carrier protein] <=> trans-Tetradec-2-enoyl-[acp] + H2O (R04568, EC 4.2.1.59). Catalysed by 3-hydroxyacyl-[acyl-carrier protein] dehydratase / trans-2-decenoyl-[acyl-carrier protein] isomerase: CLM76_04655; 3-hydroxyacyl-[acyl-carrier-protein] dehydratase: fabZ.
Step 24: trans-Tetradec-2-enoyl-[acp] <=> Tetradecanoyl-[acp]. Tetradecanoyl-[acp] + NAD+ <=> trans-Tetradec-2-enoyl-[acp] + NADH + H+ (R04966, EC 1.3.1.9). Catalysed by enoyl-[acyl-carrier protein] reductase / trans-2-enoyl-CoA reductase (NAD+): CLM76_00975.
Step 25: Tetradecanoyl-[acp] + Malonyl-[acyl-carrier protein] <=> 3-Oxohexadecanoyl-[acp]. Tetradecanoyl-[acp] + Malonyl-[acyl-carrier protein] <=> 3-Oxohexadecanoyl-[acp] + CO2 + Acyl-carrier protein (R04968, EC 2.3.1.179, 2.3.1.41). Catalysed by 3-oxoacyl-[acyl-carrier-protein] synthase I: CLM76_04660; 3-oxoacyl-[acyl-carrier-protein] synthase II: fabF.
Step 26: 3-Oxohexadecanoyl-[acp] <=> (3R)-3-Hydroxypalmitoyl-[acyl-carrier protein]. (3R)-3-Hydroxypalmitoyl-[acyl-carrier protein] + NADP+ <=> 3-Oxohexadecanoyl-[acp] + NADPH + H+ (R04543, EC 1.1.1.100). Catalysed by 3-oxoacyl-[acyl-carrier protein] reductase: CLM76_06895, fabG.
Step 27: (3R)-3-Hydroxypalmitoyl-[acyl-carrier protein] <=> trans-Hexadec-2-enoyl-[acp]. (3R)-3-Hydroxypalmitoyl-[acyl-carrier protein] <=> trans-Hexadec-2-enoyl-[acp] + H2O (R04544, EC 4.2.1.59). Catalysed by 3-hydroxyacyl-[acyl-carrier protein] dehydratase / trans-2-decenoyl-[acyl-carrier protein] isomerase: CLM76_04655; 3-hydroxyacyl-[acyl-carrier-protein] dehydratase: fabZ.
Step 28: trans-Hexadec-2-enoyl-[acp] <=> Hexadecanoyl-[acp]. Hexadecanoyl-[acp] + NAD+ <=> trans-Hexadec-2-enoyl-[acp] + NADH + H+ (R04969, EC 1.3.1.9). Catalysed by enoyl-[acyl-carrier protein] reductase / trans-2-enoyl-CoA reductase (NAD+): CLM76_00975.

[beta-Oxidation (module M00087, complete in this genome)]
Step 1: Palmitoyl-CoA <=> trans-Hexadec-2-enoyl-CoA. Palmitoyl-CoA + FAD <=> trans-Hexadec-2-enoyl-CoA + FADH2 (R01279, EC 1.3.8.8, 1.3.99.-). Catalysed by long-chain-acyl-CoA dehydrogenase: CLM76_13070; acyl-CoA dehydrogenase: fadE (CLM76_16090).
Step 2: trans-Hexadec-2-enoyl-CoA <=> (S)-3-Hydroxyhexadecanoyl-CoA. (S)-3-Hydroxyhexadecanoyl-CoA <=> trans-Hexadec-2-enoyl-CoA + H2O (R04738, EC 4.2.1.17). Catalysed by 3-hydroxyacyl-CoA dehydrogenase / enoyl-CoA hydratase / 3-hydroxybutyryl-CoA epimerase / enoyl-CoA isomerase: CLM76_13115.
Step 3: (S)-3-Hydroxyhexadecanoyl-CoA <=> 3-Oxopalmitoyl-CoA. (S)-3-Hydroxyhexadecanoyl-CoA + NAD+ <=> 3-Oxopalmitoyl-CoA + NADH + H+ (R04737, EC 1.1.1.35). Catalysed by 3-hydroxyacyl-CoA dehydrogenase / enoyl-CoA hydratase / 3-hydroxybutyryl-CoA epimerase / enoyl-CoA isomerase: CLM76_13115; 3-hydroxyacyl-CoA dehydrogenase: CLM76_14945.
Step 4: 3-Oxopalmitoyl-CoA <=> Tetradecanoyl-CoA + Acetyl-CoA. Tetradecanoyl-CoA + Acetyl-CoA <=> CoA + 3-Oxopalmitoyl-CoA (R03991, EC 2.3.1.16). Catalysed by acetyl-CoA acyltransferase: CLM76_13120.
Step 5: Tetradecanoyl-CoA <=> trans-Tetradec-2-enoyl-CoA. Tetradecanoyl-CoA + FAD <=> trans-Tetradec-2-enoyl-CoA + FADH2 (R03990, EC 1.3.8.8, 1.3.99.-). Catalysed by long-chain-acyl-CoA dehydrogenase: CLM76_13070; acyl-CoA dehydrogenase: fadE.
Step 6: trans-Tetradec-2-enoyl-CoA <=> (S)-3-Hydroxytetradecanoyl-CoA. (S)-3-Hydroxytetradecanoyl-CoA <=> trans-Tetradec-2-enoyl-CoA + H2O (R04740, EC 4.2.1.17). Catalysed by 3-hydroxyacyl-CoA dehydrogenase / enoyl-CoA hydratase / 3-hydroxybutyryl-CoA epimerase / enoyl-CoA isomerase: CLM76_13115.
Step 7: (S)-3-Hydroxytetradecanoyl-CoA <=> 3-Oxotetradecanoyl-CoA. (S)-3-Hydroxytetradecanoyl-CoA + NAD+ <=> 3-Oxotetradecanoyl-CoA + NADH (R04739, EC 1.1.1.35). Catalysed by 3-hydroxyacyl-CoA dehydrogenase / enoyl-CoA hydratase / 3-hydroxybutyryl-CoA epimerase / enoyl-CoA isomerase: CLM76_13115; 3-hydroxyacyl-CoA dehydrogenase: CLM76_14945.
Step 8: 3-Oxotetradecanoyl-CoA <=> Lauroyl-CoA + Acetyl-CoA. Lauroyl-CoA + Acetyl-CoA <=> CoA + 3-Oxotetradecanoyl-CoA (R03858, EC 2.3.1.16). Catalysed by acetyl-CoA acyltransferase: CLM76_13120.
Step 9: Lauroyl-CoA <=> 2-trans-Dodecenoyl-CoA. Lauroyl-CoA + FAD <=> 2-trans-Dodecenoyl-CoA + FADH2 (R03857, EC 1.3.8.8, 1.3.99.-). Catalysed by long-chain-acyl-CoA dehydrogenase: CLM76_13070; acyl-CoA dehydrogenase: fadE.
Step 10: 2-trans-Dodecenoyl-CoA <=> (S)-3-Hydroxydodecanoyl-CoA. (S)-3-Hydroxydodecanoyl-CoA <=> 2-trans-Dodecenoyl-CoA + H2O (R04170, EC 4.2.1.17). Catalysed by 3-hydroxyacyl-CoA dehydrogenase / enoyl-CoA hydratase / 3-hydroxybutyryl-CoA epimerase / enoyl-CoA isomerase: CLM76_13115.
Step 11: (S)-3-Hydroxydodecanoyl-CoA <=> 3-Oxododecanoyl-CoA. (S)-3-Hydroxydodecanoyl-CoA + NAD+ <=> 3-Oxododecanoyl-CoA + NADH + H+ (R04741, EC 1.1.1.35). Catalysed by 3-hydroxyacyl-CoA dehydrogenase / enoyl-CoA hydratase / 3-hydroxybutyryl-CoA epimerase / enoyl-CoA isomerase: CLM76_13115; 3-hydroxyacyl-CoA dehydrogenase: CLM76_14945.
Step 12: 3-Oxododecanoyl-CoA <=> Decanoyl-CoA + Acetyl-CoA. Decanoyl-CoA + Acetyl-CoA <=> CoA + 3-Oxododecanoyl-CoA (R04742, EC 2.3.1.16). Catalysed by acetyl-CoA acyltransferase: CLM76_13120.
Step 13: Decanoyl-CoA <=> trans-Dec-2-enoyl-CoA. Decanoyl-CoA + FAD <=> trans-Dec-2-enoyl-CoA + FADH2 (R04754, EC 1.3.8.8, 1.3.99.-). Catalysed by long-chain-acyl-CoA dehydrogenase: CLM76_13070; acyl-CoA dehydrogenase: fadE.
Step 14: trans-Dec-2-enoyl-CoA <=> (S)-Hydroxydecanoyl-CoA. (S)-Hydroxydecanoyl-CoA <=> trans-Dec-2-enoyl-CoA + H2O (R04744, EC 4.2.1.17). Catalysed by 3-hydroxyacyl-CoA dehydrogenase / enoyl-CoA hydratase / 3-hydroxybutyryl-CoA epimerase / enoyl-CoA isomerase: CLM76_13115.
Step 15: (S)-Hydroxydecanoyl-CoA <=> 3-Oxodecanoyl-CoA. (S)-Hydroxydecanoyl-CoA + NAD+ <=> 3-Oxodecanoyl-CoA + NADH + H+ (R04743, EC 1.1.1.35). Catalysed by 3-hydroxyacyl-CoA dehydrogenase: CLM76_14945.
Step 16: 3-Oxodecanoyl-CoA <=> Octanoyl-CoA + Acetyl-CoA. Octanoyl-CoA + Acetyl-CoA <=> CoA + 3-Oxodecanoyl-CoA (R03778, EC 2.3.1.16). Catalysed by acetyl-CoA acyltransferase: CLM76_13120.
Step 17: Octanoyl-CoA <=> trans-Oct-2-enoyl-CoA. Octanoyl-CoA + FAD <=> trans-Oct-2-enoyl-CoA + FADH2 (R03777, EC 1.3.8.8, 1.3.99.-). Catalysed by long-chain-acyl-CoA dehydrogenase: CLM76_13070; acyl-CoA dehydrogenase: fadE.
Step 18: trans-Oct-2-enoyl-CoA <=> (S)-3-Hydroxyoctanoyl-CoA. (S)-3-Hydroxyoctanoyl-CoA <=> trans-Oct-2-enoyl-CoA + H2O (R04746, EC 4.2.1.17). Catalysed by 3-hydroxyacyl-CoA dehydrogenase / enoyl-CoA hydratase / 3-hydroxybutyryl-CoA epimerase / enoyl-CoA isomerase: CLM76_13115.
Step 19: (S)-3-Hydroxyoctanoyl-CoA <=> 3-Oxooctanoyl-CoA. (S)-3-Hydroxyoctanoyl-CoA + NAD+ <=> 3-Oxooctanoyl-CoA + NADH + H+ (R04745, EC 1.1.1.35). Catalysed by 3-hydroxyacyl-CoA dehydrogenase / enoyl-CoA hydratase / 3-hydroxybutyryl-CoA epimerase / enoyl-CoA isomerase: CLM76_13115; 3-hydroxyacyl-CoA dehydrogenase: CLM76_14945.
Step 20: 3-Oxooctanoyl-CoA <=> Hexanoyl-CoA + Acetyl-CoA. Hexanoyl-CoA + Acetyl-CoA <=> CoA + 3-Oxooctanoyl-CoA (R04747, EC 2.3.1.16). Catalysed by acetyl-CoA acyltransferase: CLM76_13120.
Step 21: Hexanoyl-CoA <=> trans-Hex-2-enoyl-CoA. Hexanoyl-CoA + FAD <=> trans-Hex-2-enoyl-CoA + FADH2 (R04751, EC 1.3.8.8, 1.3.99.-). Catalysed by long-chain-acyl-CoA dehydrogenase: CLM76_13070; acyl-CoA dehydrogenase: fadE.
Step 22: trans-Hex-2-enoyl-CoA <=> (S)-Hydroxyhexanoyl-CoA. (S)-Hydroxyhexanoyl-CoA <=> trans-Hex-2-enoyl-CoA + H2O (R04749, EC 4.2.1.17). Catalysed by 3-hydroxyacyl-CoA dehydrogenase / enoyl-CoA hydratase / 3-hydroxybutyryl-CoA epimerase / enoyl-CoA isomerase: CLM76_13115.
Step 23: (S)-Hydroxyhexanoyl-CoA <=> 3-Oxohexanoyl-CoA. (S)-Hydroxyhexanoyl-CoA + NAD+ <=> 3-Oxohexanoyl-CoA + NADH + H+ (R04748, EC 1.1.1.35). Catalysed by 3-hydroxyacyl-CoA dehydrogenase / enoyl-CoA hydratase / 3-hydroxybutyryl-CoA epimerase / enoyl-CoA isomerase: CLM76_13115; 3-hydroxyacyl-CoA dehydrogenase: CLM76_14945.
Step 24: 3-Oxohexanoyl-CoA <=> Butanoyl-CoA + Acetyl-CoA. Acetyl-CoA + Butanoyl-CoA <=> CoA + 3-Oxohexanoyl-CoA (R01177, EC 2.3.1.16, 2.3.1.9). Catalysed by acetyl-CoA C-acetyltransferase: CLM76_03600, CLM76_12975, CLM76_13075; acetyl-CoA acyltransferase: CLM76_13120.
Step 25: Butanoyl-CoA <=> Crotonoyl-CoA. Butanoyl-CoA + FAD <=> FADH2 + Crotonoyl-CoA (R01175, EC 1.3.99.-). Catalysed by acyl-CoA dehydrogenase: fadE.
Step 26: Crotonoyl-CoA <=> (S)-3-Hydroxybutanoyl-CoA. (S)-3-Hydroxybutanoyl-CoA <=> Crotonoyl-CoA + H2O (R03026, EC 4.2.1.150, 4.2.1.17). Catalysed by short-chain-enoyl-CoA hydratase: CLM76_02160, CLM76_11175, CLM76_16160; 3-hydroxyacyl-CoA dehydrogenase / enoyl-CoA hydratase / 3-hydroxybutyryl-CoA epimerase / enoyl-CoA isomerase: CLM76_13115.
Step 27: (S)-3-Hydroxybutanoyl-CoA <=> Acetoacetyl-CoA. (S)-3-Hydroxybutanoyl-CoA + NAD+ <=> Acetoacetyl-CoA + NADH + H+ (R01975, EC 1.1.1.35). Catalysed by 3-hydroxyacyl-CoA dehydrogenase / enoyl-CoA hydratase / 3-hydroxybutyryl-CoA epimerase / enoyl-CoA isomerase: CLM76_13115; 3-hydroxyacyl-CoA dehydrogenase: CLM76_14945.
Step 28: Acetoacetyl-CoA <=> Acetyl-CoA. 2 Acetyl-CoA <=> CoA + Acetoacetyl-CoA (R00238, EC 2.3.1.16, 2.3.1.9). Catalysed by acetyl-CoA C-acetyltransferase: CLM76_03600, CLM76_12975, CLM76_13075; acetyl-CoA acyltransferase: CLM76_13120.

[Citrate cycle (TCA cycle, Krebs cycle) (module M00009, complete in this genome)]
Step 1: Acetyl-CoA + Oxaloacetate <=> Citrate. Citrate + CoA <=> Acetyl-CoA + H2O + Oxaloacetate (R00351, EC 2.3.3.1, 2.3.3.5). Catalysed by citrate synthase: gltA (CLM76_11600); 2-methylcitrate synthase: CLM76_12690.
Step 2: Citrate <=> Isocitrate. Citrate <=> cis-Aconitate + H2O (R01325, EC 4.2.1.3). Catalysed by aconitate hydratase: acnA (CLM76_03125), CLM76_06780; aconitate hydratase 2 / 2-methylisocitrate dehydratase: acnB (CLM76_14480). Then: Isocitrate <=> cis-Aconitate + H2O (R01900, EC 4.2.1.3). Catalysed by aconitate hydratase: acnA, CLM76_06780; aconitate hydratase 2 / 2-methylisocitrate dehydratase: acnB. Alternatively: Citrate <=> Isocitrate (R01324, EC 4.2.1.3). Catalysed by aconitate hydratase: acnA, CLM76_06780; aconitate hydratase 2 / 2-methylisocitrate dehydratase: acnB.
Step 3: Isocitrate <=> 2-Oxoglutarate. Isocitrate + NADP+ <=> Oxalosuccinate + NADPH + H+ (R01899, EC 1.1.1.42). Catalysed by isocitrate dehydrogenase: CLM76_11815. Then: Oxalosuccinate <=> 2-Oxoglutarate + CO2 (R00268, EC 1.1.1.42). Catalysed by isocitrate dehydrogenase: CLM76_11815. Alternatively: Isocitrate + NADP+ <=> 2-Oxoglutarate + CO2 + NADPH + H+ (R00267, EC 1.1.1.42). Catalysed by isocitrate dehydrogenase: CLM76_11815. Alternatively: Isocitrate + NAD+ <=> 2-Oxoglutarate + CO2 + NADH + H+ (R00709, EC 1.1.1.41). Catalysed by isocitrate dehydrogenase (NAD+): CLM76_01640.
Step 4: 2-Oxoglutarate + Enzyme N6-(lipoyl)lysine => [Dihydrolipoyllysine-residue succinyltransferase] S-succinyldihydrolipoyllysine. 2-Oxoglutarate + Thiamin diphosphate <=> 3-Carboxy-1-hydroxypropyl-ThPP + CO2 (R00621, EC 1.2.4.2). Catalysed by 2-oxoglutarate dehydrogenase E1 component: CLM76_11625. Then: 3-Carboxy-1-hydroxypropyl-ThPP + Enzyme N6-(lipoyl)lysine <=> [Dihydrolipoyllysine-residue succinyltransferase] S-succinyldihydrolipoyllysine + Thiamin diphosphate (R03316, EC 1.2.4.2). Catalysed by 2-oxoglutarate dehydrogenase E1 component: CLM76_11625. Alternatively: 2-Oxoglutarate + Enzyme N6-(lipoyl)lysine <=> [Dihydrolipoyllysine-residue succinyltransferase] S-succinyldihydrolipoyllysine + CO2 (R01700, EC 1.2.4.2). Catalysed by 2-oxoglutarate dehydrogenase E1 component: CLM76_11625.
Step 5: [Dihydrolipoyllysine-residue succinyltransferase] S-succinyldihydrolipoyllysine => Succinyl-CoA + Enzyme N6-(dihydrolipoyl)lysine. Succinyl-CoA + Enzyme N6-(dihydrolipoyl)lysine <=> CoA + [Dihydrolipoyllysine-residue succinyltransferase] S-succinyldihydrolipoyllysine (R02570, EC 2.3.1.61). Catalysed by 2-oxoglutarate dehydrogenase E2 component (dihydrolipoamide succinyltransferase): CLM76_11630.
Step 6: Enzyme N6-(dihydrolipoyl)lysine <=> Enzyme N6-(lipoyl)lysine. Enzyme N6-(dihydrolipoyl)lysine + NAD+ <=> Enzyme N6-(lipoyl)lysine + NADH + H+ (R07618, EC 1.8.1.4). Catalysed by dihydrolipoyl dehydrogenase: lpdA (CLM76_11635).
Step 7: Succinyl-CoA <=> Succinate. ATP + Succinate + CoA <=> ADP + Orthophosphate + Succinyl-CoA (R00405, EC 6.2.1.5). Catalysed by succinyl-CoA synthetase alpha subunit: CLM76_11645; succinyl-CoA synthetase beta subunit: CLM76_11640.
Step 8: Succinate <=> Fumarate. Quinone + Succinate <=> Hydroquinone + Fumarate (R02164, EC 1.3.5.1). Catalysed by succinate dehydrogenase flavoprotein subunit: CLM76_11615; succinate dehydrogenase iron-sulfur subunit: sdhB (CLM76_11620); succinate dehydrogenase cytochrome b subunit: sdhC (CLM76_11605); succinate dehydrogenase membrane anchor subunit: sdhD (CLM76_11610); succinate dehydrogenase flavoprotein subunit: CLM76_07765; succinate dehydrogenase iron-sulfur subunit: CLM76_07770; succinate dehydrogenase subunit C: CLM76_07775; succinate dehydrogenase subunit D: CLM76_07780.
Step 9: Fumarate <=> (S)-Malate. (S)-Malate <=> Fumarate + H2O (R01082, EC 4.2.1.2). Catalysed by fumarate hydratase, class I: CLM76_15430; fumarate hydratase, class II: aspA (CLM76_14325).
Step 10: (S)-Malate <=> Oxaloacetate. (S)-Malate + NAD+ <=> Oxaloacetate + NADH + H+ (R00342, EC 1.1.1.37). Catalysed by malate dehydrogenase: CLM76_17925. Alternatively: (S)-Malate + Quinone <=> Oxaloacetate + Hydroquinone (R00361, EC 1.1.5.4). Catalysed by malate dehydrogenase (quinone): mqo (CLM76_00640).

[Valine/isoleucine biosynthesis, pyruvate => valine / 2-oxobutanoate => isoleucine (module M00019, complete in this genome)]
Step 1: Pyruvate <=> (S)-2-Acetolactate. (S)-2-Acetolactate + CO2 <=> 2 Pyruvate (R00226, EC 2.2.1.6). Catalysed by acetolactate synthase I/II/III large subunit: CLM76_03020, CLM76_08265; acetolactate synthase I/III small subunit: CLM76_03015.
Step 2: (S)-2-Acetolactate <=> 3-Hydroxy-3-methyl-2-oxobutanoic acid (R05071, EC 1.1.1.86). Catalysed by ketol-acid reductoisomerase: CLM76_03005.
Step 3: 3-Hydroxy-3-methyl-2-oxobutanoic acid => (R)-2,3-Dihydroxy-3-methylbutanoate. (R)-2,3-Dihydroxy-3-methylbutanoate + NADP+ <=> 3-Hydroxy-3-methyl-2-oxobutanoic acid + NADPH + H+ (R04440, EC 1.1.1.86). Catalysed by ketol-acid reductoisomerase: CLM76_03005.
Alternative to steps 2-3: (S)-2-Acetolactate => (R)-2,3-Dihydroxy-3-methylbutanoate. (R)-2,3-Dihydroxy-3-methylbutanoate + NADP+ <=> (S)-2-Acetolactate + NADPH + H+ (R04439, EC 1.1.1.86). Catalysed by ketol-acid reductoisomerase: CLM76_03005.
Step 4: (R)-2,3-Dihydroxy-3-methylbutanoate <=> 3-Methyl-2-oxobutanoic acid. (R)-2,3-Dihydroxy-3-methylbutanoate <=> 3-Methyl-2-oxobutanoic acid + H2O (R04441, EC 4.2.1.9). Catalysed by dihydroxy-acid dehydratase: CLM76_18000.
Step 5: 3-Methyl-2-oxobutanoic acid <=> L-Valine. L-Valine + 2-Oxoglutarate <=> 3-Methyl-2-oxobutanoic acid + L-Glutamate (R01214, EC 2.6.1.42). Catalysed by branched-chain amino acid aminotransferase: CLM76_08760, CLM76_09580.
Step 6: New starting compound: 2-Oxobutanoate <=> (S)-2-Aceto-2-hydroxybutanoate. Pyruvate + 2-Oxobutanoate <=> (S)-2-Aceto-2-hydroxybutanoate + CO2 (R08648, EC 2.2.1.6). Catalysed by acetolactate synthase I/II/III large subunit: CLM76_03020, CLM76_08265; acetolactate synthase I/III small subunit: CLM76_03015.
Step 7: (S)-2-Aceto-2-hydroxybutanoate <=> (R)-3-Hydroxy-3-methyl-2-oxopentanoate (R05069, EC 1.1.1.86). Catalysed by ketol-acid reductoisomerase: CLM76_03005.
Step 8: (R)-3-Hydroxy-3-methyl-2-oxopentanoate => (R)-2,3-Dihydroxy-3-methylpentanoate. (R)-2,3-Dihydroxy-3-methylpentanoate + NADP+ <=> (R)-3-Hydroxy-3-methyl-2-oxopentanoate + NADPH + H+ (R05068, EC 1.1.1.86). Catalysed by ketol-acid reductoisomerase: CLM76_03005.
Step 9: (R)-2,3-Dihydroxy-3-methylpentanoate <=> (S)-3-Methyl-2-oxopentanoic acid. (R)-2,3-Dihydroxy-3-methylpentanoate <=> (S)-3-Methyl-2-oxopentanoic acid + H2O (R05070, EC 4.2.1.9). Catalysed by dihydroxy-acid dehydratase: CLM76_18000.
Step 10: (S)-3-Methyl-2-oxopentanoic acid <=> L-Isoleucine. L-Isoleucine + 2-Oxoglutarate <=> (S)-3-Methyl-2-oxopentanoic acid + L-Glutamate (R02199, EC 2.6.1.42). Catalysed by branched-chain amino acid aminotransferase: CLM76_08760, CLM76_09580.

[De novo purine biosynthesis, PRPP + glutamine => IMP (module M00048, complete in this genome)]
Step 1: 5-Phospho-alpha-D-ribose 1-diphosphate + L-Glutamine <=> 5-Phosphoribosylamine. 5-Phosphoribosylamine + Diphosphate + L-Glutamate <=> L-Glutamine + 5-Phospho-alpha-D-ribose 1-diphosphate + H2O (R01072, EC 2.4.2.14). Catalysed by amidophosphoribosyltransferase: CLM76_14235.
Step 2: 5-Phosphoribosylamine <=> 5'-Phosphoribosylglycinamide. ATP + 5-Phosphoribosylamine + Glycine <=> ADP + Orthophosphate + 5'-Phosphoribosylglycinamide (R04144, EC 6.3.4.13). Catalysed by phosphoribosylamine---glycine ligase: CLM76_00085.
Step 3: 5'-Phosphoribosylglycinamide <=> 5'-Phosphoribosyl-N-formylglycinamide. 10-Formyltetrahydrofolate + 5'-Phosphoribosylglycinamide <=> Tetrahydrofolate + 5'-Phosphoribosyl-N-formylglycinamide (R04325, EC 2.1.2.2). Catalysed by phosphoribosylglycinamide formyltransferase 1: CLM76_14300.
Step 4: 5'-Phosphoribosyl-N-formylglycinamide <=> 2-(Formamido)-N1-(5'-phosphoribosyl)acetamidine. ATP + 5'-Phosphoribosyl-N-formylglycinamide + L-Glutamine + H2O <=> ADP + Orthophosphate + 2-(Formamido)-N1-(5'-phosphoribosyl)acetamidine + L-Glutamate (R04463, EC 6.3.5.3). Catalysed by phosphoribosylformylglycinamidine synthase: CLM76_02475.
Step 5: 2-(Formamido)-N1-(5'-phosphoribosyl)acetamidine <=> Aminoimidazole ribotide. ATP + 2-(Formamido)-N1-(5'-phosphoribosyl)acetamidine <=> ADP + Orthophosphate + Aminoimidazole ribotide (R04208, EC 6.3.3.1). Catalysed by phosphoribosylformylglycinamidine cyclo-ligase: CLM76_14305.
Step 6: Aminoimidazole ribotide <=> 5-Carboxyamino-1-(5-phospho-D-ribosyl)imidazole. ATP + Aminoimidazole ribotide + HCO3- <=> ADP + Orthophosphate + 5-Carboxyamino-1-(5-phospho-D-ribosyl)imidazole (R07404, EC 6.3.4.18). Catalysed by 5-(carboxyamino)imidazole ribonucleotide synthase: CLM76_00375.
Step 7: 5-Carboxyamino-1-(5-phospho-D-ribosyl)imidazole <=> 1-(5-Phospho-D-ribosyl)-5-amino-4-imidazolecarboxylate (R07405, EC 5.4.99.18). Catalysed by 5-(carboxyamino)imidazole ribonucleotide mutase: purE (CLM76_00380).
Step 8: 1-(5-Phospho-D-ribosyl)-5-amino-4-imidazolecarboxylate <=> 1-(5'-Phosphoribosyl)-5-amino-4-(N-succinocarboxamide)-imidazole. ATP + 1-(5-Phospho-D-ribosyl)-5-amino-4-imidazolecarboxylate + L-Aspartate <=> ADP + Orthophosphate + 1-(5'-Phosphoribosyl)-5-amino-4-(N-succinocarboxamide)-imidazole (R04591, EC 6.3.2.6). Catalysed by phosphoribosylaminoimidazole-succinocarboxamide synthase: CLM76_02405.
Step 9: 1-(5'-Phosphoribosyl)-5-amino-4-(N-succinocarboxamide)-imidazole <=> 1-(5'-Phosphoribosyl)-5-amino-4-imidazolecarboxamide. 1-(5'-Phosphoribosyl)-5-amino-4-(N-succinocarboxamide)-imidazole <=> Fumarate + 1-(5'-Phosphoribosyl)-5-amino-4-imidazolecarboxamide (R04559, EC 4.3.2.2). Catalysed by adenylosuccinate lyase: CLM76_11790.
Step 10: 1-(5'-Phosphoribosyl)-5-amino-4-imidazolecarboxamide <=> 1-(5'-Phosphoribosyl)-5-formamido-4-imidazolecarboxamide. 10-Formyltetrahydrofolate + 1-(5'-Phosphoribosyl)-5-amino-4-imidazolecarboxamide <=> Tetrahydrofolate + 1-(5'-Phosphoribosyl)-5-formamido-4-imidazolecarboxamide (R04560, EC 2.1.2.3). Catalysed by phosphoribosylaminoimidazolecarboxamide formyltransferase / IMP cyclohydrolase: purH (CLM76_15910).
Step 11: 1-(5'-Phosphoribosyl)-5-formamido-4-imidazolecarboxamide <=> IMP. IMP + H2O <=> 1-(5'-Phosphoribosyl)-5-formamido-4-imidazolecarboxamide (R01127, EC 3.5.4.10). Catalysed by phosphoribosylaminoimidazolecarboxamide formyltransferase / IMP cyclohydrolase: purH.

[Histidine biosynthesis, PRPP => histidine (module M00026, complete in this genome)]
Step 1: 5-Phospho-alpha-D-ribose 1-diphosphate <=> 1-(5-Phospho-D-ribosyl)-ATP. 1-(5-Phospho-D-ribosyl)-ATP + Diphosphate <=> ATP + 5-Phospho-alpha-D-ribose 1-diphosphate (R01071, EC 2.4.2.17). Catalysed by ATP phosphoribosyltransferase: CLM76_16990.
Step 2: 1-(5-Phospho-D-ribosyl)-ATP <=> Phosphoribosyl-AMP. 1-(5-Phospho-D-ribosyl)-ATP + H2O <=> Phosphoribosyl-AMP + Diphosphate (R04035, EC 3.6.1.31). Catalysed by phosphoribosyl-ATP pyrophosphohydrolase: CLM76_02550.
